Model Exported from COBRA Toolbox (emilpaulitz/PCM): MetaCyc:neoxanthin biosynthesis
Organism: an organism or community that the file does not name
6 reactions and 2 genes.

reaction | equation | compartment | EC | gene rule | PMID
violaxanthin-neoxanthin isomerase (epoxide-opening) | Violaxanthin => neoxanthin | chloroplast | 5.3.99.9 | - | -
violaxanthin-neoxanthin isomerase (epoxide-opening) (reversible) | neoxanthin => Violaxanthin | chloroplast | 5.3.99.9 | - | -
rxn04758 | neoxanthin => 9'-cis-Neoxanthin | chloroplast | 1.14.15.24 | ATBur_0_4G32810 | -
R06949 (reversible) | 9'-cis-Neoxanthin => neoxanthin | chloroplast | 1.14.15.24 | ATBur_0_4G32810 | -
rxn04758 | neoxanthin => 9'-cis-Neoxanthin | chloroplast | 1.14.15.24 | ATBur_0_5G51450 | -
R06949 (reversible) | 9'-cis-Neoxanthin => neoxanthin | chloroplast | 1.14.15.24 | ATBur_0_5G51450 | -

Genes: ATBur_0_4G32810, ATBur_0_5G51450